Organism: Saccharomyces cerevisiae
Category: Metabolite Pathway / Metabolic

Summary
Phosphatidyl ethanolamine reacts with S-adenosylmethionine through a phosphatdylethanolamine N-methyltransferase resulting in the release of hydrogen ion and S-adenosylhomocysteine an a PE-NMe. The PE-NMe reacts with S'-adenosylmethionine through a phosphotidyl-N-methylethanolamine N-methyltransferase resulting in the release of hydrogen ion, s-adenosylhomocysteine and PE-NMe2. The PE-NMe2 reacts with s-adenosylmethionine through a phosphotidyl-N-methylethanolamine N-methyltransferase resuilting in the release of hydrogen ion, s-adenosylhomocysteine and PC

Proteins
Phosphatidyl-N-methylethanolamine N-methyltransferase (OPI3, P05375); Phosphatidylethanolamine N-methyltransferase (CHO2, P05374)

Metabolites
Hydrogen Ion; PC(18:1(11Z)/18:1(9Z)); PE(18:1(11Z)/18:1(9Z)); PE-NMe(18:1(11Z)/18:1(9Z)); PE-NMe2(18:1(11Z)/18:1(9Z)); S-Adenosylhomocysteine; S-Adenosylmethionine

Steps
1. PE(18:1(11Z)/18:1(9Z)) + S-Adenosylmethionine => S-Adenosylhomocysteine + Hydrogen Ion + PE-NMe(18:1(11Z)/18:1(9Z)); catalyst: Phosphatidylethanolamine N-methyltransferase (CHO2); EC 2.1.1.17
2. PE-NMe(18:1(11Z)/18:1(9Z)) + S-Adenosylmethionine => S-Adenosylhomocysteine + Hydrogen Ion + PE-NMe2(18:1(11Z)/18:1(9Z)); catalyst: Phosphatidyl-N-methylethanolamine N-methyltransferase (OPI3); EC 2.1.1.17,2.1.1.71
3. PE-NMe2(18:1(11Z)/18:1(9Z)) + S-Adenosylmethionine => S-Adenosylhomocysteine + PC(18:1(11Z)/18:1(9Z)) + Hydrogen Ion; catalyst: Phosphatidyl-N-methylethanolamine N-methyltransferase (OPI3)

References
PMID 20656373, PMID 11115895, PMID 16246068, PMID 8585325, PMID 2445736, PMID 9169869, PMID 8840504, PMID 8641269

Pathway: Phosphatidylcholine Biosynthesis PC(18:1(11Z)/18:1(9Z)) (SMP0002673, PW002943)